Lactobacillus manihotivorans DSM 13343 = JCM 12514 (Tjmoutinho/Lactobacillus): Sphingolipid metabolism
Organism: Lacticaseibacillus manihotivorans DSM 13343 = JCM 12514
4 reactions and 6 genes.
The model file names no subsystems; reactions are grouped by the subsystem or pathway that their identifiers have in BiGG, VMH, KEGG or MetaCyc, so a group may be only a fragment of its pathway.

1. beta-D-Galactosyl-1,4-beta-D-glucosylceramide galactohydrolase (rxn11567_c), EC 3.2.1.23
   H2O + LacCer <=> Galactose + Glucocerebroside  (cytosol)
   Genes: 1423769_._3_._peg_._193 or 1423769_._3_._peg_._194

2. beta-D-Galactosyl-1,4-beta-D-glucosylceramide galactohydrolase (rxn02409_c), EC 3.2.1.23
   H2O + LacCer <=> beta D-Galactose + Glucocerebroside  (cytosol)
   Genes: 1423769_._3_._peg_._193 or 1423769_._3_._peg_._194

3. Sphingomyelin cholinephosphohydrolase (rxn01844_c), EC 3.1.4.12
   H2O + Sphingomyelin <=> H+ + Ceramide + Phosphocholine  (cytosol)
   Genes: 1423769_._3_._peg_._1355 or 1423769_._3_._peg_._1356 or 1423769_._3_._peg_._1357

4. Acylneuraminyl hydrolase (rxn02821_c), EC 3.2.1.18
   Neu5Ac + Cerebroside <=> H2O + GM4  (cytosol)
   Genes: 1423769_._3_._peg_._1902